KBase model GCF_000830885.1: Glycolysis / Gluconeogenesis
Organism: Dehalococcoides mccartyi CG5
11 reactions and 11 genes.
The model file names no subsystems; reactions are grouped by the subsystem or pathway that their identifiers have in BiGG, VMH, KEGG or MetaCyc, so a group may be only a fragment of its pathway.

1. D-Glyceraldehyde-3-phosphate:NAD+ oxidoreductase(phosphorylating), EC 1.2.1.12, 1.2.1.59
   NAD + Phosphate + Glyceraldehyde3-phosphate ⇌ NADH + H+ + 1,3-Bisphospho-D-glycerate  (cytosol)
   Genes: X794_RS02290
   KEGG R01061

2. ATP:3-phospho-D-glycerate 1-phosphotransferase, EC 2.7.2.3
   ATP + 3-Phosphoglycerate ⇌ ADP + 1,3-Bisphospho-D-glycerate  (cytosol)
   Genes: X794_RS02865
   KEGG R01512

3. 3-Phospho-D-glyceroyl phosphate phosphohydrolase, EC 3.6.1.7
   H2O + 1,3-Bisphospho-D-glycerate → Phosphate + H+ + 3-Phosphoglycerate  (cytosol)
   Genes: X794_RS04365
   KEGG R01515

4. 2-Phospho-D-glycerate 2,3-phosphomutase, EC 5.4.2.1, 5.4.2.11, 5.4.2.12
   2-Phospho-D-glycerate ⇌ 3-Phosphoglycerate  (cytosol)
   Genes: X794_RS05915 or X794_RS02860
   KEGG R01518

5. beta-D-Glucose 6-phosphate ketol-isomerase, EC 5.3.1.9
   beta-D-Glucose 6-phosphate ⇌ D-fructose-6-phosphate  (cytosol)
   Genes: X794_RS01890
   KEGG R03321

6. D-glyceraldehyde-3-phosphate aldose-ketose-isomerase, EC 5.3.1.1
   Glyceraldehyde3-phosphate ⇌ Glycerone-phosphate  (cytosol)
   Genes: X794_RS02855
   KEGG R01015

7. 2-phospho-D-glycerate hydro-lyase (phosphoenolpyruvate-forming), EC 4.2.1.11
   2-Phospho-D-glycerate ⇌ H2O + Phosphoenolpyruvate  (cytosol)
   Genes: X794_RS02305
   KEGG R00658

8. Acetate:CoA ligase (AMP-forming), EC 6.2.1.1
   ATP + CoA + Acetate ⇌ PPi + AMP + Acetyl-CoA + H+  (cytosol)
   Genes: X794_RS04890
   KEGG R00235

9. alpha-D-Glucose 1-phosphate 1,6-phosphomutase, EC 5.4.2.2, 5.4.2.5
   D-glucose-6-phosphate → Glucose-1-phosphate  (cytosol)
   KEGG R08639

10. pyruvate:thiamin diphosphate acetaldehydetransferase (decarboxylating), EC 1.2.4.1, 2.2.1.6, 4.1.1.1
   Pyruvate + TPP + H+ → CO2 + 2-Hydroxyethyl-ThPP  (cytosol)
   Genes: X794_RS03575 and X794_RS03580
   KEGG R00014

11. rxn00544, EC 4.1.1.1
   2-Hydroxyethyl-ThPP → TPP + Acetaldehyde  (cytosol)
   KEGG R00755